Model Exported from COBRA Toolbox (emilpaulitz/PCM): Lightreactions (part 7 of 60)
Organism: an organism or community that the file does not name
1530 reactions and 107 genes.

305. photosystem II, EC 1.10.3.9
   2 H2O, water [chloroplast] + 4 H+, proton [chloroplast] + 4 Photon [chloroplast] + 2 Plastoquinone-9 [chloroplast] + 0.00851752 prot_G00277 [chloroplast] + 0.00847227 prot_G00279 [chloroplast] + 0.0043989 prot_G00287 [chloroplast] + 0.00585607 prot_G00307 [chloroplast] + 0.00411388 prot_G00566 [chloroplast] + 0.00354605 prot_G00567 [chloroplast] + 0.0105903 prot_G00714 [chloroplast] + 0.00334461 prot_G00915 [chloroplast] + 0.00721216 prot_G01119 [chloroplast] + 0.0170967 prot_G01604 [chloroplast] + 0.00340117 prot_G01676 [chloroplast] + 0.00884852 prot_G01678 [chloroplast] + 0.0118793 prot_G01703 [chloroplast] + 0.0266649 prot_G01705 [chloroplast] + 0.00342562 prot_P56779 [chloroplast] + 0.00150243 prot_P56781 [chloroplast] + 0.0025454 prot_P56782 [chloroplast] + 0.00239724 prot_P56790 [chloroplast] + 0.00163125 prot_P60129 [chloroplast] + 0.00139477 prot_P61839 [chloroplast] + 0.00161446 prot_P62095 [chloroplast] + 0.00152104 prot_P62100 [chloroplast] + 0.00138054 prot_P62109 [chloroplast] + 0.00172321 prot_P62113 [chloroplast] -> O2, oxygen [chloroplast] + 4 H+, proton [thylakoidLumen] + 2 Plastoquinol-9 [chloroplast]
   Genes: ATTaz_0_CG10110 and ATTaz_0_CG10250 and ATTaz_0_CG10360 and ATTaz_0_CG10850 and ATTaz_0_CG10860 and ATTaz_0_1G15460 and ATTaz_0_1G42060 and ATTaz_0_1G59500 and ATTaz_0_1G70150 and ATTaz_0_2G13910 and ATTaz_0_2G29660 and ATTaz_0_3G30370 and ATTaz_0_3G46400 and ATTaz_0_4G28460 and AtCg00070 and AtCg00080 and AtCg00220 and AtCg00300 and AtCg00550 and AtCg00560 and AtCg00570 and AtCg00580 and AtCg00690 and AtCg00700

306. photosystem II, EC 1.10.3.9
   2 H2O, water [chloroplast] + 4 H+, proton [chloroplast] + 4 Photon [chloroplast] + 2 Plastoquinone-9 [chloroplast] + 0.00851752 prot_G00277 [chloroplast] + 0.00847227 prot_G00279 [chloroplast] + 0.0043989 prot_G00287 [chloroplast] + 0.00585607 prot_G00307 [chloroplast] + 0.00411388 prot_G00566 [chloroplast] + 0.00354605 prot_G00567 [chloroplast] + 0.0105903 prot_G00714 [chloroplast] + 0.00334461 prot_G00915 [chloroplast] + 0.00721216 prot_G01119 [chloroplast] + 0.0170967 prot_G01604 [chloroplast] + 0.0118793 prot_G01641 [chloroplast] + 0.00340117 prot_G01676 [chloroplast] + 0.0266649 prot_G01705 [chloroplast] + 0.0114665 prot_G01724 [chloroplast] + 0.00342562 prot_P56779 [chloroplast] + 0.00150243 prot_P56781 [chloroplast] + 0.0025454 prot_P56782 [chloroplast] + 0.00239724 prot_P56790 [chloroplast] + 0.00163125 prot_P60129 [chloroplast] + 0.00139477 prot_P61839 [chloroplast] + 0.00161446 prot_P62095 [chloroplast] + 0.00152104 prot_P62100 [chloroplast] + 0.00138054 prot_P62109 [chloroplast] + 0.00172321 prot_P62113 [chloroplast] -> O2, oxygen [chloroplast] + 4 H+, proton [thylakoidLumen] + 2 Plastoquinol-9 [chloroplast]
   Genes: ATTaz_0_CG10050 and ATTaz_0_CG10310 and ATTaz_0_CG10360 and ATTaz_0_CG10850 and ATTaz_0_CG10860 and ATTaz_0_1G15460 and ATTaz_0_1G42060 and ATTaz_0_1G59500 and ATTaz_0_1G70150 and ATTaz_0_2G13910 and ATTaz_0_2G29660 and ATTaz_0_3G30370 and ATTaz_0_3G46400 and ATTaz_0_4G28460 and AtCg00070 and AtCg00080 and AtCg00220 and AtCg00300 and AtCg00550 and AtCg00560 and AtCg00570 and AtCg00580 and AtCg00690 and AtCg00700

307. photosystem II, EC 1.10.3.9
   2 H2O, water [chloroplast] + 4 H+, proton [chloroplast] + 4 Photon [chloroplast] + 2 Plastoquinone-9 [chloroplast] + 0.00851752 prot_G00277 [chloroplast] + 0.00847227 prot_G00279 [chloroplast] + 0.0043989 prot_G00287 [chloroplast] + 0.00585607 prot_G00307 [chloroplast] + 0.00411388 prot_G00566 [chloroplast] + 0.00354605 prot_G00567 [chloroplast] + 0.0105903 prot_G00714 [chloroplast] + 0.00334461 prot_G00915 [chloroplast] + 0.00721216 prot_G01119 [chloroplast] + 0.0170967 prot_G01604 [chloroplast] + 0.00340117 prot_G01626 [chloroplast] + 0.011025 prot_G01648 [chloroplast] + 0.0266649 prot_G01705 [chloroplast] + 0.0114665 prot_G01724 [chloroplast] + 0.00342562 prot_P56779 [chloroplast] + 0.00150243 prot_P56781 [chloroplast] + 0.0025454 prot_P56782 [chloroplast] + 0.00239724 prot_P56790 [chloroplast] + 0.00163125 prot_P60129 [chloroplast] + 0.00139477 prot_P61839 [chloroplast] + 0.00161446 prot_P62095 [chloroplast] + 0.00152104 prot_P62100 [chloroplast] + 0.00138054 prot_P62109 [chloroplast] + 0.00172321 prot_P62113 [chloroplast] -> O2, oxygen [chloroplast] + 4 H+, proton [thylakoidLumen] + 2 Plastoquinol-9 [chloroplast]
   Genes: ATTaz_0_CG10190 and ATTaz_0_CG10310 and ATTaz_0_CG10360 and ATTaz_0_CG10710 and ATTaz_0_CG10850 and ATTaz_0_1G15460 and ATTaz_0_1G42060 and ATTaz_0_1G59500 and ATTaz_0_1G70150 and ATTaz_0_2G13910 and ATTaz_0_2G29660 and ATTaz_0_3G30370 and ATTaz_0_3G46400 and ATTaz_0_4G28460 and AtCg00070 and AtCg00080 and AtCg00220 and AtCg00300 and AtCg00550 and AtCg00560 and AtCg00570 and AtCg00580 and AtCg00690 and AtCg00700

308. photosystem II, EC 1.10.3.9
   2 H2O, water [chloroplast] + 4 H+, proton [chloroplast] + 4 Photon [chloroplast] + 2 Plastoquinone-9 [chloroplast] + 0.00847227 prot_G00279 [chloroplast] + 0.0043989 prot_G00287 [chloroplast] + 0.00585607 prot_G00307 [chloroplast] + 0.00411388 prot_G00566 [chloroplast] + 0.00354605 prot_G00567 [chloroplast] + 0.00863284 prot_G00585 [chloroplast] + 0.00334461 prot_G00915 [chloroplast] + 0.00721216 prot_G01119 [chloroplast] + 0.0106272 prot_G01304 [chloroplast] + 0.00340117 prot_G01626 [chloroplast] + 0.0118793 prot_G01641 [chloroplast] + 0.00884852 prot_G01678 [chloroplast] + 0.0266649 prot_G01705 [chloroplast] + 0.0170967 prot_G01706 [chloroplast] + 0.00342562 prot_P56779 [chloroplast] + 0.00150243 prot_P56781 [chloroplast] + 0.0025454 prot_P56782 [chloroplast] + 0.00239724 prot_P56790 [chloroplast] + 0.00163125 prot_P60129 [chloroplast] + 0.00139477 prot_P61839 [chloroplast] + 0.00161446 prot_P62095 [chloroplast] + 0.00152104 prot_P62100 [chloroplast] + 0.00138054 prot_P62109 [chloroplast] + 0.00172321 prot_P62113 [chloroplast] -> O2, oxygen [chloroplast] + 4 H+, proton [thylakoidLumen] + 2 Plastoquinol-9 [chloroplast]
   Genes: ATTaz_0_CG10050 and ATTaz_0_CG10250 and ATTaz_0_CG10360 and ATTaz_0_CG10710 and ATTaz_0_CG10990 and ATTaz_0_1G42060 and ATTaz_0_1G59500 and ATTaz_0_1G70150 and ATTaz_0_2G13910 and ATTaz_0_2G29660 and ATTaz_0_2G29860 and ATTaz_0_3G30370 and ATTaz_0_4G28460 and ATTaz_0_5G64940 and AtCg00070 and AtCg00080 and AtCg00220 and AtCg00300 and AtCg00550 and AtCg00560 and AtCg00570 and AtCg00580 and AtCg00690 and AtCg00700

309. photosystem II, EC 1.10.3.9
   2 H2O, water [chloroplast] + 4 H+, proton [chloroplast] + 4 Photon [chloroplast] + 2 Plastoquinone-9 [chloroplast] + 0.00851752 prot_G00277 [chloroplast] + 0.00847227 prot_G00279 [chloroplast] + 0.0043989 prot_G00287 [chloroplast] + 0.00585607 prot_G00307 [chloroplast] + 0.00411388 prot_G00566 [chloroplast] + 0.00354605 prot_G00567 [chloroplast] + 0.0105903 prot_G00714 [chloroplast] + 0.00334461 prot_G00915 [chloroplast] + 0.00721216 prot_G01119 [chloroplast] + 0.0170967 prot_G01589 [chloroplast] + 0.011025 prot_G01648 [chloroplast] + 0.00340117 prot_G01676 [chloroplast] + 0.0266649 prot_G01705 [chloroplast] + 0.0114665 prot_G01724 [chloroplast] + 0.00342562 prot_P56779 [chloroplast] + 0.00150243 prot_P56781 [chloroplast] + 0.0025454 prot_P56782 [chloroplast] + 0.00239724 prot_P56790 [chloroplast] + 0.00163125 prot_P60129 [chloroplast] + 0.00139477 prot_P61839 [chloroplast] + 0.00161446 prot_P62095 [chloroplast] + 0.00152104 prot_P62100 [chloroplast] + 0.00138054 prot_P62109 [chloroplast] + 0.00172321 prot_P62113 [chloroplast] -> O2, oxygen [chloroplast] + 4 H+, proton [thylakoidLumen] + 2 Plastoquinol-9 [chloroplast]
   Genes: ATTaz_0_CG10190 and ATTaz_0_CG10310 and ATTaz_0_CG10360 and ATTaz_0_CG10700 and ATTaz_0_CG10860 and ATTaz_0_1G15460 and ATTaz_0_1G42060 and ATTaz_0_1G59500 and ATTaz_0_1G70150 and ATTaz_0_2G13910 and ATTaz_0_2G29660 and ATTaz_0_3G30370 and ATTaz_0_3G46400 and ATTaz_0_4G28460 and AtCg00070 and AtCg00080 and AtCg00220 and AtCg00300 and AtCg00550 and AtCg00560 and AtCg00570 and AtCg00580 and AtCg00690 and AtCg00700

310. photosystem II, EC 1.10.3.9
   2 H2O, water [chloroplast] + 4 H+, proton [chloroplast] + 4 Photon [chloroplast] + 2 Plastoquinone-9 [chloroplast] + 0.00851752 prot_G00277 [chloroplast] + 0.00847227 prot_G00279 [chloroplast] + 0.0043989 prot_G00287 [chloroplast] + 0.00585607 prot_G00307 [chloroplast] + 0.00411388 prot_G00566 [chloroplast] + 0.00354605 prot_G00567 [chloroplast] + 0.0105903 prot_G00714 [chloroplast] + 0.00334461 prot_G00915 [chloroplast] + 0.00721216 prot_G01119 [chloroplast] + 0.00340117 prot_G01624 [chloroplast] + 0.011025 prot_G01648 [chloroplast] + 0.0266649 prot_G01705 [chloroplast] + 0.0170967 prot_G01706 [chloroplast] + 0.0114665 prot_G01724 [chloroplast] + 0.00342562 prot_P56779 [chloroplast] + 0.00150243 prot_P56781 [chloroplast] + 0.0025454 prot_P56782 [chloroplast] + 0.00239724 prot_P56790 [chloroplast] + 0.00163125 prot_P60129 [chloroplast] + 0.00139477 prot_P61839 [chloroplast] + 0.00161446 prot_P62095 [chloroplast] + 0.00152104 prot_P62100 [chloroplast] + 0.00138054 prot_P62109 [chloroplast] + 0.00172321 prot_P62113 [chloroplast] -> O2, oxygen [chloroplast] + 4 H+, proton [thylakoidLumen] + 2 Plastoquinol-9 [chloroplast]
   Genes: ATTaz_0_CG10190 and ATTaz_0_CG10310 and ATTaz_0_CG10360 and ATTaz_0_CG10570 and ATTaz_0_CG10990 and ATTaz_0_1G15460 and ATTaz_0_1G42060 and ATTaz_0_1G59500 and ATTaz_0_1G70150 and ATTaz_0_2G13910 and ATTaz_0_2G29660 and ATTaz_0_3G30370 and ATTaz_0_3G46400 and ATTaz_0_4G28460 and AtCg00070 and AtCg00080 and AtCg00220 and AtCg00300 and AtCg00550 and AtCg00560 and AtCg00570 and AtCg00580 and AtCg00690 and AtCg00700

311. photosystem II, EC 1.10.3.9
   2 H2O, water [chloroplast] + 4 H+, proton [chloroplast] + 4 Photon [chloroplast] + 2 Plastoquinone-9 [chloroplast] + 0.00851752 prot_G00277 [chloroplast] + 0.00847227 prot_G00279 [chloroplast] + 0.0043989 prot_G00287 [chloroplast] + 0.00585607 prot_G00307 [chloroplast] + 0.00411388 prot_G00566 [chloroplast] + 0.00354605 prot_G00567 [chloroplast] + 0.0105903 prot_G00714 [chloroplast] + 0.00334461 prot_G00915 [chloroplast] + 0.00721216 prot_G01119 [chloroplast] + 0.0170967 prot_G01597 [chloroplast] + 0.011025 prot_G01648 [chloroplast] + 0.00340117 prot_G01683 [chloroplast] + 0.0266649 prot_G01705 [chloroplast] + 0.0114665 prot_G01724 [chloroplast] + 0.00342562 prot_P56779 [chloroplast] + 0.00150243 prot_P56781 [chloroplast] + 0.0025454 prot_P56782 [chloroplast] + 0.00239724 prot_P56790 [chloroplast] + 0.00163125 prot_P60129 [chloroplast] + 0.00139477 prot_P61839 [chloroplast] + 0.00161446 prot_P62095 [chloroplast] + 0.00152104 prot_P62100 [chloroplast] + 0.00138054 prot_P62109 [chloroplast] + 0.00172321 prot_P62113 [chloroplast] -> O2, oxygen [chloroplast] + 4 H+, proton [thylakoidLumen] + 2 Plastoquinol-9 [chloroplast]
   Genes: ATTaz_0_CG10190 and ATTaz_0_CG10310 and ATTaz_0_CG10360 and ATTaz_0_CG10560 and ATTaz_0_CG11000 and ATTaz_0_1G15460 and ATTaz_0_1G42060 and ATTaz_0_1G59500 and ATTaz_0_1G70150 and ATTaz_0_2G13910 and ATTaz_0_2G29660 and ATTaz_0_3G30370 and ATTaz_0_3G46400 and ATTaz_0_4G28460 and AtCg00070 and AtCg00080 and AtCg00220 and AtCg00300 and AtCg00550 and AtCg00560 and AtCg00570 and AtCg00580 and AtCg00690 and AtCg00700

312. photosystem II, EC 1.10.3.9
   2 H2O, water [chloroplast] + 4 H+, proton [chloroplast] + 4 Photon [chloroplast] + 2 Plastoquinone-9 [chloroplast] + 0.00851752 prot_G00277 [chloroplast] + 0.00847227 prot_G00279 [chloroplast] + 0.0043989 prot_G00287 [chloroplast] + 0.00585607 prot_G00307 [chloroplast] + 0.00411388 prot_G00566 [chloroplast] + 0.00354605 prot_G00567 [chloroplast] + 0.0105903 prot_G00714 [chloroplast] + 0.00334461 prot_G00915 [chloroplast] + 0.00721216 prot_G01119 [chloroplast] + 0.00340117 prot_G01583 [chloroplast] + 0.0170967 prot_G01597 [chloroplast] + 0.0118793 prot_G01703 [chloroplast] + 0.0266649 prot_G01705 [chloroplast] + 0.0114665 prot_G01724 [chloroplast] + 0.00342562 prot_P56779 [chloroplast] + 0.00150243 prot_P56781 [chloroplast] + 0.0025454 prot_P56782 [chloroplast] + 0.00239724 prot_P56790 [chloroplast] + 0.00163125 prot_P60129 [chloroplast] + 0.00139477 prot_P61839 [chloroplast] + 0.00161446 prot_P62095 [chloroplast] + 0.00152104 prot_P62100 [chloroplast] + 0.00138054 prot_P62109 [chloroplast] + 0.00172321 prot_P62113 [chloroplast] -> O2, oxygen [chloroplast] + 4 H+, proton [thylakoidLumen] + 2 Plastoquinol-9 [chloroplast]
   Genes: ATTaz_0_CG10110 and ATTaz_0_CG10310 and ATTaz_0_CG10360 and ATTaz_0_CG10560 and ATTaz_0_CG11080 and ATTaz_0_1G15460 and ATTaz_0_1G42060 and ATTaz_0_1G59500 and ATTaz_0_1G70150 and ATTaz_0_2G13910 and ATTaz_0_2G29660 and ATTaz_0_3G30370 and ATTaz_0_3G46400 and ATTaz_0_4G28460 and AtCg00070 and AtCg00080 and AtCg00220 and AtCg00300 and AtCg00550 and AtCg00560 and AtCg00570 and AtCg00580 and AtCg00690 and AtCg00700

313. photosystem II, EC 1.10.3.9
   2 H2O, water [chloroplast] + 4 H+, proton [chloroplast] + 4 Photon [chloroplast] + 2 Plastoquinone-9 [chloroplast] + 0.00851752 prot_G00277 [chloroplast] + 0.00847227 prot_G00279 [chloroplast] + 0.0043989 prot_G00287 [chloroplast] + 0.00585607 prot_G00307 [chloroplast] + 0.00411388 prot_G00566 [chloroplast] + 0.00354605 prot_G00567 [chloroplast] + 0.0105903 prot_G00714 [chloroplast] + 0.00334461 prot_G00915 [chloroplast] + 0.00721216 prot_G01119 [chloroplast] + 0.00340117 prot_G01626 [chloroplast] + 0.00884852 prot_G01678 [chloroplast] + 0.0118793 prot_G01703 [chloroplast] + 0.0266649 prot_G01705 [chloroplast] + 0.0170967 prot_G01706 [chloroplast] + 0.00342562 prot_P56779 [chloroplast] + 0.00150243 prot_P56781 [chloroplast] + 0.0025454 prot_P56782 [chloroplast] + 0.00239724 prot_P56790 [chloroplast] + 0.00163125 prot_P60129 [chloroplast] + 0.00139477 prot_P61839 [chloroplast] + 0.00161446 prot_P62095 [chloroplast] + 0.00152104 prot_P62100 [chloroplast] + 0.00138054 prot_P62109 [chloroplast] + 0.00172321 prot_P62113 [chloroplast] -> O2, oxygen [chloroplast] + 4 H+, proton [thylakoidLumen] + 2 Plastoquinol-9 [chloroplast]
   Genes: ATTaz_0_CG10110 and ATTaz_0_CG10250 and ATTaz_0_CG10360 and ATTaz_0_CG10710 and ATTaz_0_CG10990 and ATTaz_0_1G15460 and ATTaz_0_1G42060 and ATTaz_0_1G59500 and ATTaz_0_1G70150 and ATTaz_0_2G13910 and ATTaz_0_2G29660 and ATTaz_0_3G30370 and ATTaz_0_3G46400 and ATTaz_0_4G28460 and AtCg00070 and AtCg00080 and AtCg00220 and AtCg00300 and AtCg00550 and AtCg00560 and AtCg00570 and AtCg00580 and AtCg00690 and AtCg00700

314. photosystem II, EC 1.10.3.9
   2 H2O, water [chloroplast] + 4 H+, proton [chloroplast] + 4 Photon [chloroplast] + 2 Plastoquinone-9 [chloroplast] + 0.00851752 prot_G00277 [chloroplast] + 0.00847227 prot_G00279 [chloroplast] + 0.0043989 prot_G00287 [chloroplast] + 0.00585607 prot_G00307 [chloroplast] + 0.00411388 prot_G00566 [chloroplast] + 0.00354605 prot_G00567 [chloroplast] + 0.0105903 prot_G00714 [chloroplast] + 0.00334461 prot_G00915 [chloroplast] + 0.00721216 prot_G01119 [chloroplast] + 0.0170967 prot_G01589 [chloroplast] + 0.00884852 prot_G01678 [chloroplast] + 0.00340117 prot_G01683 [chloroplast] + 0.0118793 prot_G01703 [chloroplast] + 0.0266649 prot_G01705 [chloroplast] + 0.00342562 prot_P56779 [chloroplast] + 0.00150243 prot_P56781 [chloroplast] + 0.0025454 prot_P56782 [chloroplast] + 0.00239724 prot_P56790 [chloroplast] + 0.00163125 prot_P60129 [chloroplast] + 0.00139477 prot_P61839 [chloroplast] + 0.00161446 prot_P62095 [chloroplast] + 0.00152104 prot_P62100 [chloroplast] + 0.00138054 prot_P62109 [chloroplast] + 0.00172321 prot_P62113 [chloroplast] -> O2, oxygen [chloroplast] + 4 H+, proton [thylakoidLumen] + 2 Plastoquinol-9 [chloroplast]
   Genes: ATTaz_0_CG10110 and ATTaz_0_CG10250 and ATTaz_0_CG10360 and ATTaz_0_CG10700 and ATTaz_0_CG11000 and ATTaz_0_1G15460 and ATTaz_0_1G42060 and ATTaz_0_1G59500 and ATTaz_0_1G70150 and ATTaz_0_2G13910 and ATTaz_0_2G29660 and ATTaz_0_3G30370 and ATTaz_0_3G46400 and ATTaz_0_4G28460 and AtCg00070 and AtCg00080 and AtCg00220 and AtCg00300 and AtCg00550 and AtCg00560 and AtCg00570 and AtCg00580 and AtCg00690 and AtCg00700

315. photosystem II, EC 1.10.3.9
   2 H2O, water [chloroplast] + 4 H+, proton [chloroplast] + 4 Photon [chloroplast] + 2 Plastoquinone-9 [chloroplast] + 0.00851752 prot_G00277 [chloroplast] + 0.00847227 prot_G00279 [chloroplast] + 0.0043989 prot_G00287 [chloroplast] + 0.00585607 prot_G00307 [chloroplast] + 0.00411388 prot_G00566 [chloroplast] + 0.00354605 prot_G00567 [chloroplast] + 0.0105903 prot_G00714 [chloroplast] + 0.00334461 prot_G00915 [chloroplast] + 0.00721216 prot_G01119 [chloroplast] + 0.00340117 prot_G01626 [chloroplast] + 0.0118793 prot_G01641 [chloroplast] + 0.0266649 prot_G01705 [chloroplast] + 0.0170967 prot_G01706 [chloroplast] + 0.0114665 prot_G01724 [chloroplast] + 0.00342562 prot_P56779 [chloroplast] + 0.00150243 prot_P56781 [chloroplast] + 0.0025454 prot_P56782 [chloroplast] + 0.00239724 prot_P56790 [chloroplast] + 0.00163125 prot_P60129 [chloroplast] + 0.00139477 prot_P61839 [chloroplast] + 0.00161446 prot_P62095 [chloroplast] + 0.00152104 prot_P62100 [chloroplast] + 0.00138054 prot_P62109 [chloroplast] + 0.00172321 prot_P62113 [chloroplast] -> O2, oxygen [chloroplast] + 4 H+, proton [thylakoidLumen] + 2 Plastoquinol-9 [chloroplast]
   Genes: ATTaz_0_CG10050 and ATTaz_0_CG10310 and ATTaz_0_CG10360 and ATTaz_0_CG10710 and ATTaz_0_CG10990 and ATTaz_0_1G15460 and ATTaz_0_1G42060 and ATTaz_0_1G59500 and ATTaz_0_1G70150 and ATTaz_0_2G13910 and ATTaz_0_2G29660 and ATTaz_0_3G30370 and ATTaz_0_3G46400 and ATTaz_0_4G28460 and AtCg00070 and AtCg00080 and AtCg00220 and AtCg00300 and AtCg00550 and AtCg00560 and AtCg00570 and AtCg00580 and AtCg00690 and AtCg00700

316. photosystem II, EC 1.10.3.9
   2 H2O, water [chloroplast] + 4 H+, proton [chloroplast] + 4 Photon [chloroplast] + 2 Plastoquinone-9 [chloroplast] + 0.00851752 prot_G00277 [chloroplast] + 0.00847227 prot_G00279 [chloroplast] + 0.0043989 prot_G00287 [chloroplast] + 0.00585607 prot_G00307 [chloroplast] + 0.00411388 prot_G00566 [chloroplast] + 0.00354605 prot_G00567 [chloroplast] + 0.0105903 prot_G00714 [chloroplast] + 0.00334461 prot_G00915 [chloroplast] + 0.00721216 prot_G01119 [chloroplast] + 0.0170967 prot_G01589 [chloroplast] + 0.0118793 prot_G01641 [chloroplast] + 0.00340117 prot_G01683 [chloroplast] + 0.0266649 prot_G01705 [chloroplast] + 0.0114665 prot_G01724 [chloroplast] + 0.00342562 prot_P56779 [chloroplast] + 0.00150243 prot_P56781 [chloroplast] + 0.0025454 prot_P56782 [chloroplast] + 0.00239724 prot_P56790 [chloroplast] + 0.00163125 prot_P60129 [chloroplast] + 0.00139477 prot_P61839 [chloroplast] + 0.00161446 prot_P62095 [chloroplast] + 0.00152104 prot_P62100 [chloroplast] + 0.00138054 prot_P62109 [chloroplast] + 0.00172321 prot_P62113 [chloroplast] -> O2, oxygen [chloroplast] + 4 H+, proton [thylakoidLumen] + 2 Plastoquinol-9 [chloroplast]
   Genes: ATTaz_0_CG10050 and ATTaz_0_CG10310 and ATTaz_0_CG10360 and ATTaz_0_CG10700 and ATTaz_0_CG11000 and ATTaz_0_1G15460 and ATTaz_0_1G42060 and ATTaz_0_1G59500 and ATTaz_0_1G70150 and ATTaz_0_2G13910 and ATTaz_0_2G29660 and ATTaz_0_3G30370 and ATTaz_0_3G46400 and ATTaz_0_4G28460 and AtCg00070 and AtCg00080 and AtCg00220 and AtCg00300 and AtCg00550 and AtCg00560 and AtCg00570 and AtCg00580 and AtCg00690 and AtCg00700

317. photosystem II, EC 1.10.3.9
   2 H2O, water [chloroplast] + 4 H+, proton [chloroplast] + 4 Photon [chloroplast] + 2 Plastoquinone-9 [chloroplast] + 0.00851752 prot_G00277 [chloroplast] + 0.00847227 prot_G00279 [chloroplast] + 0.0043989 prot_G00287 [chloroplast] + 0.00585607 prot_G00307 [chloroplast] + 0.00411388 prot_G00566 [chloroplast] + 0.00354605 prot_G00567 [chloroplast] + 0.0105903 prot_G00714 [chloroplast] + 0.00334461 prot_G00915 [chloroplast] + 0.00721216 prot_G01119 [chloroplast] + 0.0170967 prot_G01604 [chloroplast] + 0.0118793 prot_G01641 [chloroplast] + 0.00340117 prot_G01676 [chloroplast] + 0.00884852 prot_G01678 [chloroplast] + 0.0266649 prot_G01705 [chloroplast] + 0.00342562 prot_P56779 [chloroplast] + 0.00150243 prot_P56781 [chloroplast] + 0.0025454 prot_P56782 [chloroplast] + 0.00239724 prot_P56790 [chloroplast] + 0.00163125 prot_P60129 [chloroplast] + 0.00139477 prot_P61839 [chloroplast] + 0.00161446 prot_P62095 [chloroplast] + 0.00152104 prot_P62100 [chloroplast] + 0.00138054 prot_P62109 [chloroplast] + 0.00172321 prot_P62113 [chloroplast] -> O2, oxygen [chloroplast] + 4 H+, proton [thylakoidLumen] + 2 Plastoquinol-9 [chloroplast]
   Genes: ATTaz_0_CG10050 and ATTaz_0_CG10250 and ATTaz_0_CG10360 and ATTaz_0_CG10850 and ATTaz_0_CG10860 and ATTaz_0_1G15460 and ATTaz_0_1G42060 and ATTaz_0_1G59500 and ATTaz_0_1G70150 and ATTaz_0_2G13910 and ATTaz_0_2G29660 and ATTaz_0_3G30370 and ATTaz_0_3G46400 and ATTaz_0_4G28460 and AtCg00070 and AtCg00080 and AtCg00220 and AtCg00300 and AtCg00550 and AtCg00560 and AtCg00570 and AtCg00580 and AtCg00690 and AtCg00700

318. photosystem II, EC 1.10.3.9
   2 H2O, water [chloroplast] + 4 H+, proton [chloroplast] + 4 Photon [chloroplast] + 2 Plastoquinone-9 [chloroplast] + 0.00851752 prot_G00277 [chloroplast] + 0.00847227 prot_G00279 [chloroplast] + 0.0043989 prot_G00287 [chloroplast] + 0.00585607 prot_G00307 [chloroplast] + 0.00411388 prot_G00566 [chloroplast] + 0.00354605 prot_G00567 [chloroplast] + 0.0105903 prot_G00714 [chloroplast] + 0.00334461 prot_G00915 [chloroplast] + 0.00721216 prot_G01119 [chloroplast] + 0.0170967 prot_G01604 [chloroplast] + 0.00340117 prot_G01626 [chloroplast] + 0.011025 prot_G01648 [chloroplast] + 0.00884852 prot_G01678 [chloroplast] + 0.0266649 prot_G01705 [chloroplast] + 0.00342562 prot_P56779 [chloroplast] + 0.00150243 prot_P56781 [chloroplast] + 0.0025454 prot_P56782 [chloroplast] + 0.00239724 prot_P56790 [chloroplast] + 0.00163125 prot_P60129 [chloroplast] + 0.00139477 prot_P61839 [chloroplast] + 0.00161446 prot_P62095 [chloroplast] + 0.00152104 prot_P62100 [chloroplast] + 0.00138054 prot_P62109 [chloroplast] + 0.00172321 prot_P62113 [chloroplast] -> O2, oxygen [chloroplast] + 4 H+, proton [thylakoidLumen] + 2 Plastoquinol-9 [chloroplast]
   Genes: ATTaz_0_CG10190 and ATTaz_0_CG10250 and ATTaz_0_CG10360 and ATTaz_0_CG10710 and ATTaz_0_CG10850 and ATTaz_0_1G15460 and ATTaz_0_1G42060 and ATTaz_0_1G59500 and ATTaz_0_1G70150 and ATTaz_0_2G13910 and ATTaz_0_2G29660 and ATTaz_0_3G30370 and ATTaz_0_3G46400 and ATTaz_0_4G28460 and AtCg00070 and AtCg00080 and AtCg00220 and AtCg00300 and AtCg00550 and AtCg00560 and AtCg00570 and AtCg00580 and AtCg00690 and AtCg00700

319. photosystem II, EC 1.10.3.9
   2 H2O, water [chloroplast] + 4 H+, proton [chloroplast] + 4 Photon [chloroplast] + 2 Plastoquinone-9 [chloroplast] + 0.00847227 prot_G00279 [chloroplast] + 0.0043989 prot_G00287 [chloroplast] + 0.00585607 prot_G00307 [chloroplast] + 0.00411388 prot_G00566 [chloroplast] + 0.00354605 prot_G00567 [chloroplast] + 0.00863284 prot_G00585 [chloroplast] + 0.00334461 prot_G00915 [chloroplast] + 0.00721216 prot_G01119 [chloroplast] + 0.0106272 prot_G01304 [chloroplast] + 0.0170967 prot_G01589 [chloroplast] + 0.0118793 prot_G01641 [chloroplast] + 0.00884852 prot_G01678 [chloroplast] + 0.00340117 prot_G01683 [chloroplast] + 0.0266649 prot_G01705 [chloroplast] + 0.00342562 prot_P56779 [chloroplast] + 0.00150243 prot_P56781 [chloroplast] + 0.0025454 prot_P56782 [chloroplast] + 0.00239724 prot_P56790 [chloroplast] + 0.00163125 prot_P60129 [chloroplast] + 0.00139477 prot_P61839 [chloroplast] + 0.00161446 prot_P62095 [chloroplast] + 0.00152104 prot_P62100 [chloroplast] + 0.00138054 prot_P62109 [chloroplast] + 0.00172321 prot_P62113 [chloroplast] -> O2, oxygen [chloroplast] + 4 H+, proton [thylakoidLumen] + 2 Plastoquinol-9 [chloroplast]
   Genes: ATTaz_0_CG10050 and ATTaz_0_CG10250 and ATTaz_0_CG10360 and ATTaz_0_CG10700 and ATTaz_0_CG11000 and ATTaz_0_1G42060 and ATTaz_0_1G59500 and ATTaz_0_1G70150 and ATTaz_0_2G13910 and ATTaz_0_2G29660 and ATTaz_0_2G29860 and ATTaz_0_3G30370 and ATTaz_0_4G28460 and ATTaz_0_5G64940 and AtCg00070 and AtCg00080 and AtCg00220 and AtCg00300 and AtCg00550 and AtCg00560 and AtCg00570 and AtCg00580 and AtCg00690 and AtCg00700

320. photosystem II, EC 1.10.3.9
   2 H2O, water [chloroplast] + 4 H+, proton [chloroplast] + 4 Photon [chloroplast] + 2 Plastoquinone-9 [chloroplast] + 0.00851752 prot_G00277 [chloroplast] + 0.00847227 prot_G00279 [chloroplast] + 0.0043989 prot_G00287 [chloroplast] + 0.00585607 prot_G00307 [chloroplast] + 0.00411388 prot_G00566 [chloroplast] + 0.00354605 prot_G00567 [chloroplast] + 0.0105903 prot_G00714 [chloroplast] + 0.00334461 prot_G00915 [chloroplast] + 0.00721216 prot_G01119 [chloroplast] + 0.0170967 prot_G01589 [chloroplast] + 0.011025 prot_G01648 [chloroplast] + 0.00340117 prot_G01676 [chloroplast] + 0.00884852 prot_G01678 [chloroplast] + 0.0266649 prot_G01705 [chloroplast] + 0.00342562 prot_P56779 [chloroplast] + 0.00150243 prot_P56781 [chloroplast] + 0.0025454 prot_P56782 [chloroplast] + 0.00239724 prot_P56790 [chloroplast] + 0.00163125 prot_P60129 [chloroplast] + 0.00139477 prot_P61839 [chloroplast] + 0.00161446 prot_P62095 [chloroplast] + 0.00152104 prot_P62100 [chloroplast] + 0.00138054 prot_P62109 [chloroplast] + 0.00172321 prot_P62113 [chloroplast] -> O2, oxygen [chloroplast] + 4 H+, proton [thylakoidLumen] + 2 Plastoquinol-9 [chloroplast]
   Genes: ATTaz_0_CG10190 and ATTaz_0_CG10250 and ATTaz_0_CG10360 and ATTaz_0_CG10700 and ATTaz_0_CG10860 and ATTaz_0_1G15460 and ATTaz_0_1G42060 and ATTaz_0_1G59500 and ATTaz_0_1G70150 and ATTaz_0_2G13910 and ATTaz_0_2G29660 and ATTaz_0_3G30370 and ATTaz_0_3G46400 and ATTaz_0_4G28460 and AtCg00070 and AtCg00080 and AtCg00220 and AtCg00300 and AtCg00550 and AtCg00560 and AtCg00570 and AtCg00580 and AtCg00690 and AtCg00700

321. photosystem II, EC 1.10.3.9
   2 H2O, water [chloroplast] + 4 H+, proton [chloroplast] + 4 Photon [chloroplast] + 2 Plastoquinone-9 [chloroplast] + 0.00851752 prot_G00277 [chloroplast] + 0.00847227 prot_G00279 [chloroplast] + 0.0043989 prot_G00287 [chloroplast] + 0.00585607 prot_G00307 [chloroplast] + 0.00411388 prot_G00566 [chloroplast] + 0.00354605 prot_G00567 [chloroplast] + 0.0105903 prot_G00714 [chloroplast] + 0.00334461 prot_G00915 [chloroplast] + 0.00721216 prot_G01119 [chloroplast] + 0.00340117 prot_G01624 [chloroplast] + 0.011025 prot_G01648 [chloroplast] + 0.00884852 prot_G01678 [chloroplast] + 0.0266649 prot_G01705 [chloroplast] + 0.0170967 prot_G01706 [chloroplast] + 0.00342562 prot_P56779 [chloroplast] + 0.00150243 prot_P56781 [chloroplast] + 0.0025454 prot_P56782 [chloroplast] + 0.00239724 prot_P56790 [chloroplast] + 0.00163125 prot_P60129 [chloroplast] + 0.00139477 prot_P61839 [chloroplast] + 0.00161446 prot_P62095 [chloroplast] + 0.00152104 prot_P62100 [chloroplast] + 0.00138054 prot_P62109 [chloroplast] + 0.00172321 prot_P62113 [chloroplast] -> O2, oxygen [chloroplast] + 4 H+, proton [thylakoidLumen] + 2 Plastoquinol-9 [chloroplast]
   Genes: ATTaz_0_CG10190 and ATTaz_0_CG10250 and ATTaz_0_CG10360 and ATTaz_0_CG10570 and ATTaz_0_CG10990 and ATTaz_0_1G15460 and ATTaz_0_1G42060 and ATTaz_0_1G59500 and ATTaz_0_1G70150 and ATTaz_0_2G13910 and ATTaz_0_2G29660 and ATTaz_0_3G30370 and ATTaz_0_3G46400 and ATTaz_0_4G28460 and AtCg00070 and AtCg00080 and AtCg00220 and AtCg00300 and AtCg00550 and AtCg00560 and AtCg00570 and AtCg00580 and AtCg00690 and AtCg00700

322. photosystem II, EC 1.10.3.9
   2 H2O, water [chloroplast] + 4 H+, proton [chloroplast] + 4 Photon [chloroplast] + 2 Plastoquinone-9 [chloroplast] + 0.00851752 prot_G00277 [chloroplast] + 0.00847227 prot_G00279 [chloroplast] + 0.0043989 prot_G00287 [chloroplast] + 0.00585607 prot_G00307 [chloroplast] + 0.00411388 prot_G00566 [chloroplast] + 0.00354605 prot_G00567 [chloroplast] + 0.0105903 prot_G00714 [chloroplast] + 0.00334461 prot_G00915 [chloroplast] + 0.00721216 prot_G01119 [chloroplast] + 0.0170967 prot_G01597 [chloroplast] + 0.011025 prot_G01648 [chloroplast] + 0.00884852 prot_G01678 [chloroplast] + 0.00340117 prot_G01683 [chloroplast] + 0.0266649 prot_G01705 [chloroplast] + 0.00342562 prot_P56779 [chloroplast] + 0.00150243 prot_P56781 [chloroplast] + 0.0025454 prot_P56782 [chloroplast] + 0.00239724 prot_P56790 [chloroplast] + 0.00163125 prot_P60129 [chloroplast] + 0.00139477 prot_P61839 [chloroplast] + 0.00161446 prot_P62095 [chloroplast] + 0.00152104 prot_P62100 [chloroplast] + 0.00138054 prot_P62109 [chloroplast] + 0.00172321 prot_P62113 [chloroplast] -> O2, oxygen [chloroplast] + 4 H+, proton [thylakoidLumen] + 2 Plastoquinol-9 [chloroplast]
   Genes: ATTaz_0_CG10190 and ATTaz_0_CG10250 and ATTaz_0_CG10360 and ATTaz_0_CG10560 and ATTaz_0_CG11000 and ATTaz_0_1G15460 and ATTaz_0_1G42060 and ATTaz_0_1G59500 and ATTaz_0_1G70150 and ATTaz_0_2G13910 and ATTaz_0_2G29660 and ATTaz_0_3G30370 and ATTaz_0_3G46400 and ATTaz_0_4G28460 and AtCg00070 and AtCg00080 and AtCg00220 and AtCg00300 and AtCg00550 and AtCg00560 and AtCg00570 and AtCg00580 and AtCg00690 and AtCg00700

323. photosystem II, EC 1.10.3.9
   2 H2O, water [chloroplast] + 4 H+, proton [chloroplast] + 4 Photon [chloroplast] + 2 Plastoquinone-9 [chloroplast] + 0.00851752 prot_G00277 [chloroplast] + 0.00847227 prot_G00279 [chloroplast] + 0.0043989 prot_G00287 [chloroplast] + 0.00585607 prot_G00307 [chloroplast] + 0.00411388 prot_G00566 [chloroplast] + 0.00354605 prot_G00567 [chloroplast] + 0.0105903 prot_G00714 [chloroplast] + 0.00334461 prot_G00915 [chloroplast] + 0.00721216 prot_G01119 [chloroplast] + 0.00340117 prot_G01583 [chloroplast] + 0.0170967 prot_G01597 [chloroplast] + 0.00884852 prot_G01678 [chloroplast] + 0.0118793 prot_G01703 [chloroplast] + 0.0266649 prot_G01705 [chloroplast] + 0.00342562 prot_P56779 [chloroplast] + 0.00150243 prot_P56781 [chloroplast] + 0.0025454 prot_P56782 [chloroplast] + 0.00239724 prot_P56790 [chloroplast] + 0.00163125 prot_P60129 [chloroplast] + 0.00139477 prot_P61839 [chloroplast] + 0.00161446 prot_P62095 [chloroplast] + 0.00152104 prot_P62100 [chloroplast] + 0.00138054 prot_P62109 [chloroplast] + 0.00172321 prot_P62113 [chloroplast] -> O2, oxygen [chloroplast] + 4 H+, proton [thylakoidLumen] + 2 Plastoquinol-9 [chloroplast]
   Genes: ATTaz_0_CG10110 and ATTaz_0_CG10250 and ATTaz_0_CG10360 and ATTaz_0_CG10560 and ATTaz_0_CG11080 and ATTaz_0_1G15460 and ATTaz_0_1G42060 and ATTaz_0_1G59500 and ATTaz_0_1G70150 and ATTaz_0_2G13910 and ATTaz_0_2G29660 and ATTaz_0_3G30370 and ATTaz_0_3G46400 and ATTaz_0_4G28460 and AtCg00070 and AtCg00080 and AtCg00220 and AtCg00300 and AtCg00550 and AtCg00560 and AtCg00570 and AtCg00580 and AtCg00690 and AtCg00700

324. photosystem II, EC 1.10.3.9
   2 H2O, water [chloroplast] + 4 H+, proton [chloroplast] + 4 Photon [chloroplast] + 2 Plastoquinone-9 [chloroplast] + 0.00851752 prot_G00277 [chloroplast] + 0.00847227 prot_G00279 [chloroplast] + 0.0043989 prot_G00287 [chloroplast] + 0.00585607 prot_G00307 [chloroplast] + 0.00411388 prot_G00566 [chloroplast] + 0.00354605 prot_G00567 [chloroplast] + 0.0105903 prot_G00714 [chloroplast] + 0.00334461 prot_G00915 [chloroplast] + 0.00721216 prot_G01119 [chloroplast] + 0.00340117 prot_G01583 [chloroplast] + 0.0170967 prot_G01597 [chloroplast] + 0.0118793 prot_G01641 [chloroplast] + 0.0266649 prot_G01705 [chloroplast] + 0.0114665 prot_G01724 [chloroplast] + 0.00342562 prot_P56779 [chloroplast] + 0.00150243 prot_P56781 [chloroplast] + 0.0025454 prot_P56782 [chloroplast] + 0.00239724 prot_P56790 [chloroplast] + 0.00163125 prot_P60129 [chloroplast] + 0.00139477 prot_P61839 [chloroplast] + 0.00161446 prot_P62095 [chloroplast] + 0.00152104 prot_P62100 [chloroplast] + 0.00138054 prot_P62109 [chloroplast] + 0.00172321 prot_P62113 [chloroplast] -> O2, oxygen [chloroplast] + 4 H+, proton [thylakoidLumen] + 2 Plastoquinol-9 [chloroplast]
   Genes: ATTaz_0_CG10050 and ATTaz_0_CG10310 and ATTaz_0_CG10360 and ATTaz_0_CG10560 and ATTaz_0_CG11080 and ATTaz_0_1G15460 and ATTaz_0_1G42060 and ATTaz_0_1G59500 and ATTaz_0_1G70150 and ATTaz_0_2G13910 and ATTaz_0_2G29660 and ATTaz_0_3G30370 and ATTaz_0_3G46400 and ATTaz_0_4G28460 and AtCg00070 and AtCg00080 and AtCg00220 and AtCg00300 and AtCg00550 and AtCg00560 and AtCg00570 and AtCg00580 and AtCg00690 and AtCg00700

325. photosystem II, EC 1.10.3.9
   2 H2O, water [chloroplast] + 4 H+, proton [chloroplast] + 4 Photon [chloroplast] + 2 Plastoquinone-9 [chloroplast] + 0.00851752 prot_G00277 [chloroplast] + 0.00847227 prot_G00279 [chloroplast] + 0.0043989 prot_G00287 [chloroplast] + 0.00585607 prot_G00307 [chloroplast] + 0.00411388 prot_G00566 [chloroplast] + 0.00354605 prot_G00567 [chloroplast] + 0.0105903 prot_G00714 [chloroplast] + 0.00334461 prot_G00915 [chloroplast] + 0.00721216 prot_G01119 [chloroplast] + 0.00340117 prot_G01626 [chloroplast] + 0.0118793 prot_G01641 [chloroplast] + 0.00884852 prot_G01678 [chloroplast] + 0.0266649 prot_G01705 [chloroplast] + 0.0170967 prot_G01706 [chloroplast] + 0.00342562 prot_P56779 [chloroplast] + 0.00150243 prot_P56781 [chloroplast] + 0.0025454 prot_P56782 [chloroplast] + 0.00239724 prot_P56790 [chloroplast] + 0.00163125 prot_P60129 [chloroplast] + 0.00139477 prot_P61839 [chloroplast] + 0.00161446 prot_P62095 [chloroplast] + 0.00152104 prot_P62100 [chloroplast] + 0.00138054 prot_P62109 [chloroplast] + 0.00172321 prot_P62113 [chloroplast] -> O2, oxygen [chloroplast] + 4 H+, proton [thylakoidLumen] + 2 Plastoquinol-9 [chloroplast]
   Genes: ATTaz_0_CG10050 and ATTaz_0_CG10250 and ATTaz_0_CG10360 and ATTaz_0_CG10710 and ATTaz_0_CG10990 and ATTaz_0_1G15460 and ATTaz_0_1G42060 and ATTaz_0_1G59500 and ATTaz_0_1G70150 and ATTaz_0_2G13910 and ATTaz_0_2G29660 and ATTaz_0_3G30370 and ATTaz_0_3G46400 and ATTaz_0_4G28460 and AtCg00070 and AtCg00080 and AtCg00220 and AtCg00300 and AtCg00550 and AtCg00560 and AtCg00570 and AtCg00580 and AtCg00690 and AtCg00700

326. photosystem II, EC 1.10.3.9
   2 H2O, water [chloroplast] + 4 H+, proton [chloroplast] + 4 Photon [chloroplast] + 2 Plastoquinone-9 [chloroplast] + 0.00851752 prot_G00277 [chloroplast] + 0.00847227 prot_G00279 [chloroplast] + 0.0043989 prot_G00287 [chloroplast] + 0.00585607 prot_G00307 [chloroplast] + 0.00411388 prot_G00566 [chloroplast] + 0.00354605 prot_G00567 [chloroplast] + 0.0105903 prot_G00714 [chloroplast] + 0.00334461 prot_G00915 [chloroplast] + 0.00721216 prot_G01119 [chloroplast] + 0.0170967 prot_G01589 [chloroplast] + 0.0118793 prot_G01641 [chloroplast] + 0.00884852 prot_G01678 [chloroplast] + 0.00340117 prot_G01683 [chloroplast] + 0.0266649 prot_G01705 [chloroplast] + 0.00342562 prot_P56779 [chloroplast] + 0.00150243 prot_P56781 [chloroplast] + 0.0025454 prot_P56782 [chloroplast] + 0.00239724 prot_P56790 [chloroplast] + 0.00163125 prot_P60129 [chloroplast] + 0.00139477 prot_P61839 [chloroplast] + 0.00161446 prot_P62095 [chloroplast] + 0.00152104 prot_P62100 [chloroplast] + 0.00138054 prot_P62109 [chloroplast] + 0.00172321 prot_P62113 [chloroplast] -> O2, oxygen [chloroplast] + 4 H+, proton [thylakoidLumen] + 2 Plastoquinol-9 [chloroplast]
   Genes: ATTaz_0_CG10050 and ATTaz_0_CG10250 and ATTaz_0_CG10360 and ATTaz_0_CG10700 and ATTaz_0_CG11000 and ATTaz_0_1G15460 and ATTaz_0_1G42060 and ATTaz_0_1G59500 and ATTaz_0_1G70150 and ATTaz_0_2G13910 and ATTaz_0_2G29660 and ATTaz_0_3G30370 and ATTaz_0_3G46400 and ATTaz_0_4G28460 and AtCg00070 and AtCg00080 and AtCg00220 and AtCg00300 and AtCg00550 and AtCg00560 and AtCg00570 and AtCg00580 and AtCg00690 and AtCg00700

327. photosystem II, EC 1.10.3.9
   2 H2O, water [chloroplast] + 4 H+, proton [chloroplast] + 4 Photon [chloroplast] + 2 Plastoquinone-9 [chloroplast] + 0.00851752 prot_G00277 [chloroplast] + 0.00847227 prot_G00279 [chloroplast] + 0.0043989 prot_G00287 [chloroplast] + 0.00585607 prot_G00307 [chloroplast] + 0.00411388 prot_G00566 [chloroplast] + 0.00354605 prot_G00567 [chloroplast] + 0.0105903 prot_G00714 [chloroplast] + 0.00334461 prot_G00915 [chloroplast] + 0.00721216 prot_G01119 [chloroplast] + 0.0170967 prot_G01604 [chloroplast] + 0.00340117 prot_G01626 [chloroplast] + 0.0118793 prot_G01703 [chloroplast] + 0.0266649 prot_G01705 [chloroplast] + 0.0114665 prot_G01724 [chloroplast] + 0.00342562 prot_P56779 [chloroplast] + 0.00150243 prot_P56781 [chloroplast] + 0.0025454 prot_P56782 [chloroplast] + 0.00239724 prot_P56790 [chloroplast] + 0.00163125 prot_P60129 [chloroplast] + 0.00139477 prot_P61839 [chloroplast] + 0.00161446 prot_P62095 [chloroplast] + 0.00152104 prot_P62100 [chloroplast] + 0.00138054 prot_P62109 [chloroplast] + 0.00172321 prot_P62113 [chloroplast] -> O2, oxygen [chloroplast] + 4 H+, proton [thylakoidLumen] + 2 Plastoquinol-9 [chloroplast]
   Genes: ATTaz_0_CG10110 and ATTaz_0_CG10310 and ATTaz_0_CG10360 and ATTaz_0_CG10710 and ATTaz_0_CG10850 and ATTaz_0_1G15460 and ATTaz_0_1G42060 and ATTaz_0_1G59500 and ATTaz_0_1G70150 and ATTaz_0_2G13910 and ATTaz_0_2G29660 and ATTaz_0_3G30370 and ATTaz_0_3G46400 and ATTaz_0_4G28460 and AtCg00070 and AtCg00080 and AtCg00220 and AtCg00300 and AtCg00550 and AtCg00560 and AtCg00570 and AtCg00580 and AtCg00690 and AtCg00700